Pathway: 2-Oxocarboxylic acid metabolism - Rodentibacter caecimuris
KEGG pathway rhey01210
Organism: Rodentibacter caecimuris (Prokaryotes > Bacteria > other Gammaproteobacteria > Rodentibacter)
Derived from the reference map by orthology, which does not show that the pathway is active here.
Class: Pathway map

Valine/isoleucine biosynthesis, pyruvate => valine / 2-oxobutanoate => isoleucine (module M00019, complete in this genome):
1) Pyruvate => (S)-2-Acetolactate. (S)-2-Acetolactate + CO2 <=> 2 Pyruvate (R00226, EC 2.2.1.6). Catalysed by acetolactate synthase I/II/III large subunit: FEE42_03010, FEE42_08495; acetolactate synthase I/III small subunit: ilvN (FEE42_03005); acetolactate synthase II small subunit: ilvM (FEE42_08500).
2) (S)-2-Acetolactate <=> 3-Hydroxy-3-methyl-2-oxobutanoic acid (R05071, EC 1.1.1.86). Catalysed by ketol-acid reductoisomerase: ilvC (FEE42_07985).
3) 3-Hydroxy-3-methyl-2-oxobutanoic acid => (R)-2,3-Dihydroxy-3-methylbutanoate. (R)-2,3-Dihydroxy-3-methylbutanoate + NADP+ <=> 3-Hydroxy-3-methyl-2-oxobutanoic acid + NADPH + H+ (R04440, EC 1.1.1.86). Catalysed by ketol-acid reductoisomerase: ilvC.
* Alternative to steps 2-3: (S)-2-Acetolactate => (R)-2,3-Dihydroxy-3-methylbutanoate. (R)-2,3-Dihydroxy-3-methylbutanoate + NADP+ <=> (S)-2-Acetolactate + NADPH + H+ (R04439, EC 1.1.1.86). Catalysed by ketol-acid reductoisomerase: ilvC.
4) (R)-2,3-Dihydroxy-3-methylbutanoate => 3-Methyl-2-oxobutanoic acid. (R)-2,3-Dihydroxy-3-methylbutanoate <=> 3-Methyl-2-oxobutanoic acid + H2O (R04441, EC 4.2.1.9). Catalysed by dihydroxy-acid dehydratase: ilvD (FEE42_08510).
5) 3-Methyl-2-oxobutanoic acid <=> L-Valine. L-Valine + 2-Oxoglutarate <=> 3-Methyl-2-oxobutanoic acid + L-Glutamate (R01214, EC 2.6.1.42). Catalysed by branched-chain amino acid aminotransferase: FEE42_03405.
6) New starting compound: 2-Oxobutanoate => (S)-2-Aceto-2-hydroxybutanoate. Pyruvate + 2-Oxobutanoate <=> (S)-2-Aceto-2-hydroxybutanoate + CO2 (R08648, EC 2.2.1.6). Catalysed by acetolactate synthase I/II/III large subunit: FEE42_03010, FEE42_08495; acetolactate synthase I/III small subunit: ilvN; acetolactate synthase II small subunit: ilvM.
7) (S)-2-Aceto-2-hydroxybutanoate <=> (R)-3-Hydroxy-3-methyl-2-oxopentanoate (R05069, EC 1.1.1.86). Catalysed by ketol-acid reductoisomerase: ilvC.
8) (R)-3-Hydroxy-3-methyl-2-oxopentanoate => (R)-2,3-Dihydroxy-3-methylpentanoate. (R)-2,3-Dihydroxy-3-methylpentanoate + NADP+ <=> (R)-3-Hydroxy-3-methyl-2-oxopentanoate + NADPH + H+ (R05068, EC 1.1.1.86). Catalysed by ketol-acid reductoisomerase: ilvC.
9) (R)-2,3-Dihydroxy-3-methylpentanoate => (S)-3-Methyl-2-oxopentanoic acid. (R)-2,3-Dihydroxy-3-methylpentanoate <=> (S)-3-Methyl-2-oxopentanoic acid + H2O (R05070, EC 4.2.1.9). Catalysed by dihydroxy-acid dehydratase: ilvD.
10) (S)-3-Methyl-2-oxopentanoic acid <=> L-Isoleucine. L-Isoleucine + 2-Oxoglutarate <=> (S)-3-Methyl-2-oxopentanoic acid + L-Glutamate (R02199, EC 2.6.1.42). Catalysed by branched-chain amino acid aminotransferase: FEE42_03405.

Citrate cycle, first carbon oxidation, oxaloacetate => 2-oxoglutarate (module M00010, complete in this genome):
1) Oxaloacetate + Acetyl-CoA => Citrate. Citrate + CoA <=> Acetyl-CoA + H2O + Oxaloacetate (R00351, EC 2.3.3.1). Catalysed by citrate synthase: FEE42_12370.
2) Citrate => Isocitrate. Citrate <=> cis-Aconitate + H2O (R01325, EC 4.2.1.3). Catalysed by aconitate hydratase 2 / 2-methylisocitrate dehydratase: acnB (FEE42_12375). Then: Isocitrate <=> cis-Aconitate + H2O (R01900, EC 4.2.1.3). Catalysed by aconitate hydratase 2 / 2-methylisocitrate dehydratase: acnB. Alternatively: Citrate <=> Isocitrate (R01324, EC 4.2.1.3). Catalysed by aconitate hydratase 2 / 2-methylisocitrate dehydratase: acnB.
3) Isocitrate => 2-Oxoglutarate. Isocitrate + NADP+ <=> Oxalosuccinate + NADPH + H+ (R01899, EC 1.1.1.42). Catalysed by isocitrate dehydrogenase: FEE42_12380. Then: Oxalosuccinate <=> 2-Oxoglutarate + CO2 (R00268, EC 1.1.1.42). Catalysed by isocitrate dehydrogenase: FEE42_12380. Alternatively: Isocitrate + NADP+ <=> 2-Oxoglutarate + CO2 + NADPH + H+ (R00267, EC 1.1.1.42). Catalysed by isocitrate dehydrogenase: FEE42_12380.

Leucine biosynthesis, 2-oxoisovalerate => 2-oxoisocaproate (module M00432, complete in this genome):
1) 3-Methyl-2-oxobutanoic acid + Acetyl-CoA => alpha-Isopropylmalate. alpha-Isopropylmalate + CoA <=> Acetyl-CoA + 3-Methyl-2-oxobutanoic acid + H2O (R01213, EC 2.3.3.13). Catalysed by 2-isopropylmalate synthase: leuA (FEE42_10810).
2) alpha-Isopropylmalate => (2R,3S)-3-Isopropylmalate. alpha-Isopropylmalate <=> 2-Isopropylmaleate + H2O (R03968, EC 4.2.1.33). Catalysed by 3-isopropylmalate/(R)-2-methylmalate dehydratase large subunit: leuC (FEE42_10795); 3-isopropylmalate/(R)-2-methylmalate dehydratase small subunit: leuD (FEE42_10790). Then: (2R,3S)-3-Isopropylmalate <=> 2-Isopropylmaleate + H2O (R04001, EC 4.2.1.33). Catalysed by 3-isopropylmalate/(R)-2-methylmalate dehydratase large subunit: leuC; 3-isopropylmalate/(R)-2-methylmalate dehydratase small subunit: leuD.
3) (2R,3S)-3-Isopropylmalate => 4-Methyl-2-oxopentanoate. (2R,3S)-3-Isopropylmalate + NAD+ <=> (2S)-2-Isopropyl-3-oxosuccinate + NADH + H+ (R04426, EC 1.1.1.85). Catalysed by 3-isopropylmalate dehydrogenase: leuB (FEE42_10800). Then: 4-Methyl-2-oxopentanoate + CO2 <=> (2S)-2-Isopropyl-3-oxosuccinate (R01652). Non-enzymatic.

Isoleucine biosynthesis, pyruvate => 2-oxobutanoate (module M00535, partly present):
1) Pyruvate => (R)-2-Methylmalate. Reaction R07399. No gene is listed for this step.
2) (R)-2-Methylmalate => 2-Methylmaleate. (R)-2-Methylmalate <=> 2-Methylmaleate + H2O (R03896, EC 4.2.1.35). Catalysed by 3-isopropylmalate/(R)-2-methylmalate dehydratase large subunit: leuC; 3-isopropylmalate/(R)-2-methylmalate dehydratase small subunit: leuD.
3) 2-Methylmaleate => D-erythro-3-Methylmalate. 2-Methylmaleate + H2O <=> D-erythro-3-Methylmalate (R03898, EC 4.2.1.35). Catalysed by 3-isopropylmalate/(R)-2-methylmalate dehydratase large subunit: leuC; 3-isopropylmalate/(R)-2-methylmalate dehydratase small subunit: leuD.
4) D-erythro-3-Methylmalate => 2-Oxobutanoate. 2-Oxobutanoate + CO2 + NADH + H+ <=> D-erythro-3-Methylmalate + NAD+ (R00994, EC 1.1.1.85). Catalysed by 3-isopropylmalate dehydrogenase: leuB.

Further reactions:
* L-Aspartate => 4-Phospho-L-aspartate. ATP + L-Aspartate <=> ADP + 4-Phospho-L-aspartate (R00480, EC 2.7.2.4). Catalysed by aspartate kinase: lysC (FEE42_00470).
* 4-Phospho-L-aspartate => L-Aspartate 4-semialdehyde. L-Aspartate 4-semialdehyde + Orthophosphate + NADP+ <=> 4-Phospho-L-aspartate + NADPH + H+ (R02291, EC 1.2.1.11). Catalysed by aspartate-semialdehyde dehydrogenase: asd (FEE42_06940).
* 2-Oxoglutarate <=> L-Glutamate. L-Alanine + 2-Oxoglutarate <=> Pyruvate + L-Glutamate (R00258, EC 2.6.1.2). Catalysed by alanine-synthesizing transaminase: FEE42_11130.
* Links 2-Oxoglutarate + L-Phenylalanine and L-Glutamate + Phenylpyruvate. L-Phenylalanine + 2-Oxoglutarate <=> Phenylpyruvate + L-Glutamate (R00694, EC 2.6.1.1). Catalysed by aspartate aminotransferase: FEE42_02580.
* Links 2-Oxoglutarate + L-Tyrosine and L-Glutamate + 3-(4-Hydroxyphenyl)pyruvate. L-Tyrosine + 2-Oxoglutarate <=> 3-(4-Hydroxyphenyl)pyruvate + L-Glutamate (R00734, EC 2.6.1.1). Catalysed by aspartate aminotransferase: FEE42_02580.
* 2-Oxoglutarate => Succinyl-CoA. 2-Oxoglutarate + CoA + NAD+ <=> Succinyl-CoA + CO2 + NADH + H+ (R08549, EC 1.2.1.105). Catalysed by 2-oxoglutarate dehydrogenase E1 component: sucA (FEE42_01400); dihydrolipoyl dehydrogenase: lpdA (FEE42_00065); 2-oxoglutarate dehydrogenase E2 component (dihydrolipoamide succinyltransferase): odhB (FEE42_01405).
* 2-Oxoadipate => Glutaryl-CoA. 2-Oxoadipate + CoA + NAD+ <=> Glutaryl-CoA + CO2 + NADH + H+ (R01933, EC 1.2.1.-). Catalysed by dihydrolipoyl dehydrogenase: lpdA; 2-oxoglutarate dehydrogenase E2 component (dihydrolipoamide succinyltransferase): odhB.
* Pyruvate => Acetyl-CoA. Pyruvate + CoA + NAD+ <=> Acetyl-CoA + CO2 + NADH + H+ (R00209, EC 1.2.1.104). Catalysed by pyruvate dehydrogenase E1 component: aceE (FEE42_00055); dihydrolipoyl dehydrogenase: lpdA; pyruvate dehydrogenase E2 component (dihydrolipoyllysine-residue acetyltransferase): aceF (FEE42_00060).
* 3-Methyl-2-oxobutanoic acid => 2-Methylpropanoyl-CoA. 3-Methyl-2-oxobutanoic acid + CoA + NAD+ <=> 2-Methylpropanoyl-CoA + CO2 + NADH + H+ (R01210, EC 1.2.1.25). Catalysed by dihydrolipoyl dehydrogenase: lpdA.
* 2-Oxobutanoate <=> (S)-2-Aminobutanoate. (S)-2-Aminobutanoate + 2-Oxoglutarate <=> 2-Oxobutanoate + L-Glutamate (R10991, EC 2.6.1.42). Catalysed by branched-chain amino acid aminotransferase: FEE42_03405.
* (S)-3-Methyl-2-oxopentanoic acid => (S)-2-Methylbutanoyl-CoA. (S)-3-Methyl-2-oxopentanoic acid + CoA + NAD+ <=> (S)-2-Methylbutanoyl-CoA + CO2 + NADH + H+ (R03171, EC 1.2.1.25). Catalysed by dihydrolipoyl dehydrogenase: lpdA.
* Oxaloacetate <=> L-Aspartate. L-Aspartate + 2-Oxoglutarate <=> Oxaloacetate + L-Glutamate (R00355, EC 2.6.1.1). Catalysed by aspartate aminotransferase: FEE42_02580.
* alpha-Isopropylmalate => (2R,3S)-3-Isopropylmalate. (2R,3S)-3-Isopropylmalate <=> alpha-Isopropylmalate (R10170, EC 4.2.1.33). Catalysed by 3-isopropylmalate/(R)-2-methylmalate dehydratase large subunit: leuC; 3-isopropylmalate/(R)-2-methylmalate dehydratase small subunit: leuD.
* (2R,3S)-3-Isopropylmalate => 4-Methyl-2-oxopentanoate. (2R,3S)-3-Isopropylmalate + NAD+ <=> 4-Methyl-2-oxopentanoate + CO2 + NADH + H+ (R10052, EC 1.1.1.85). Catalysed by 3-isopropylmalate dehydrogenase: leuB.
* 4-Methyl-2-oxopentanoate <=> L-Leucine. L-Leucine + 2-Oxoglutarate <=> 4-Methyl-2-oxopentanoate + L-Glutamate (R01090, EC 2.6.1.42). Catalysed by branched-chain amino acid aminotransferase: FEE42_03405.
* 4-Methyl-2-oxopentanoate => 3-Methylbutanoyl-CoA. 4-Methyl-2-oxopentanoate + CoA + NAD+ <=> 3-Methylbutanoyl-CoA + CO2 + NADH + H+ (R01651, EC 1.2.1.25). Catalysed by dihydrolipoyl dehydrogenase: lpdA.
* 2-(2'-Methylthio)ethylmalic acid <=> 3-(2'-Methylthio)ethylmalic acid (R08620, EC 4.2.1.170). Catalysed by 3-isopropylmalate/(R)-2-methylmalate dehydratase large subunit: leuC.
* Links 2-Oxo-5-methylthiopentanoic acid and Homomethionine. 2-Oxo-5-methylthiopentanoic acid + L-Amino acid <=> Homomethionine + 2-Oxo acid (R08622, EC 2.6.1.-). Catalysed by branched-chain amino acid aminotransferase: FEE42_03405.
* 2-(3'-Methylthio)propylmalic acid <=> 3-(3'-Methylthio)propylmalic acid (R08624, EC 4.2.1.170). Catalysed by 3-isopropylmalate/(R)-2-methylmalate dehydratase large subunit: leuC.
* Links 2-Oxo-6-methylthiohexanoic acid and Dihomomethionine. 2-Oxo-6-methylthiohexanoic acid + L-Amino acid <=> Dihomomethionine + 2-Oxo acid (R08626, EC 2.6.1.-). Catalysed by branched-chain amino acid aminotransferase: FEE42_03405.
* 2-(4'-Methylthio)butylmalic acid <=> 3-(4'-Methylthio)butylmalic acid (R08628, EC 4.2.1.170). Catalysed by 3-isopropylmalate/(R)-2-methylmalate dehydratase large subunit: leuC.
* 2-(5'-Methylthio)pentylmalic acid <=> 3-(5'-Methylthio)pentylmalic acid (R08634, EC 4.2.1.170). Catalysed by 3-isopropylmalate/(R)-2-methylmalate dehydratase large subunit: leuC.
* 2-(6'-Methylthio)hexylmalic acid <=> 3-(6'-Methylthio)hexylmalic acid (R08641, EC 4.2.1.170). Catalysed by 3-isopropylmalate/(R)-2-methylmalate dehydratase large subunit: leuC.
* 2-(7'-Methylthio)heptylmalic acid <=> 3-(7'-Methylthio)heptylmalic acid (R08645, EC 4.2.1.170). Catalysed by 3-isopropylmalate/(R)-2-methylmalate dehydratase large subunit: leuC.

Modules complete in this genome:
* Valine/isoleucine biosynthesis, pyruvate => valine / 2-oxobutanoate => isoleucine (M00019)
* Citrate cycle, first carbon oxidation, oxaloacetate => 2-oxoglutarate (M00010)
* Citrate cycle, second carbon oxidation, 2-oxoglutarate => oxaloacetate (M00011)
* Leucine biosynthesis, 2-oxoisovalerate => 2-oxoisocaproate (M00432)
* Pyruvate oxidation, pyruvate => acetyl-CoA (M00307)
